AGORA2 Pseudomonas aeruginosa M18: Nitrogen metabolism
Organism: Pseudomonas aeruginosa M18
14 reactions and 10 genes.
Reactions are grouped by the subsystem they have in other AGORA2 strains.

- 2 H+ + N-(Carboxyaminomethyl)urea <=> CO2 + N-(Aminomethyl)urea in the cytoplasm. N-(Carboxyaminomethyl)urea aminohydrolase, encoded by WP_003083331.1 or PAM18_RS18510.
- H2O + N-(Aminomethyl)urea <=> N-(Hydroxymethyl)urea + Ammonium in the cytoplasm. N-(Aminomethyl)urea aminohydrolase, encoded by PAM18_RS18510 or WP_003083331.1.
- Cyanate + H2O => Carbamate in the cytoplasm. carbamate hydro-lyase (EC 4.2.1.104), encoded by PAM18_RS15345 or WP_003088707.1. MetaNetX MNXR17227.
- Carbamate + 2 H+ <=> CO2 + Ammonium in the cytoplasm. carbamate hydro-lyase (EC 4.2.1.104), encoded by WP_003088707.1 or PAM18_RS15345. MetaNetX MNXR81877.
- Cyanate + H+ + Bicarbonate <=> Carbamate + CO2 in the cytoplasm. Cyanate C-N-lyase, encoded by PAM18_RS15345 or WP_003088707.1.
- H+ + Nitrous oxide + NADH => H2O + Nitrogen + NAD+ in the cytoplasm. Nitrogen:(NAD) oxidoreductase (N2O-forming) (EC 1.7.2.4), encoded by PAM18_RS08090. MetaNetX MNXR29250.
- Ferricytochrome c + H2O + Nitric oxide <=> Ferrocytochrome C + 2 H+ + Nitrite in the cytoplasm. Cytochrome cd1 nitrite reductase (EC:1.7.2.1), encoded by 941193.4.544_47.peg or 941193.4.545_43.peg. MetaNetX MNXR71323.
- NADH + 2 Nitric oxide + 2 O2 => H+ + NAD+ + 2 Nitrate in the cytoplasm. nitric oxide dioxygenase (EC 1.14.12.17), encoded by 941193.4.2396_88.peg. MetaNetX MNXR3849.
- H+ + NADH + Nitrate => H2O + NAD+ + Nitrite in the cytoplasm. nitrate reductase NADH (EC 1.7.1.1), encoded by 941193.4.3398_34.peg.
- H+ + NADPH + Nitrate => H2O + NADP+ + Nitrite in the cytoplasm. nitrate reductase NADPH (EC 1.7.1.3), encoded by 941193.4.3398_34.peg. MetaNetX MNXR6576.
- NADPH + 2 Nitric oxide + 2 O2 => H+ + NADP+ + 2 Nitrate in the cytoplasm. nitric oxide dioxygenase (EC 1.14.12.17), encoded by 941193.4.2396_88.peg. MetaNetX MNXR3850.
- H2O + 2 H+ + (-)-Ureidoglycolate => CO2 + glyoxylate + 2 Ammonium in the cytoplasm. Ureidoglycolate hydrolase (EC 3.5.3.19), encoded by PAM18_RS18515. MetaNetX MNXR84388.
- Menaquinol 8 [cytoplasm] + 2 Nitric oxide [periplasm] <=> H2O [periplasm] + Menaquinone 8 [cytoplasm] + Nitrous oxide [periplasm]. Nitrous-oxide:(acceptor) oxidoreductase (NO-forming), periplasmatic, no gene assigned.
- Menaquinone 8 [cytoplasm] + Nitrous oxide [periplasm] => H2O [periplasm] + Menaquinol 8 [cytoplasm] + Nitrogen [periplasm]. Nitrous-oxide reductase (Menaquinol), periplasmatic, no gene assigned.